AGORA2 Enterococcus faecium E1904: Glycerophospholipid metabolism
Organism: Enterococcus faecium E1904
112 reactions and 20 genes.

- 14-methyl-hexa-decanoyl-ACP + CoA <-> acyl carrier protein + fa12coa,Anteiso-C17:0 CoA Anteisoheptadecanoyl-CoA in the cytosol. 14-methyl-hexa-decanoyl-ACP[acyl-carrier-protein] transferase (EC 2.3.1.180), encoded by OK7_RS20195.
- 2-methylbutanoyl-CoA(4-) + acyl carrier protein <-> 2-methylbutanoyl-ACP,2-methylbutyryl-ACP + CoA in the cytosol. 2-methylbutanoyl-CoA[acyl-carrier-protein] transferase (EC 2.3.1.180), encoded by OK7_RS20195.
- 12-methyl-tetra-decanoyl-ACP + CoA <-> acyl carrier protein + fa4coa,Anteiso-C15:0 CoA Anteisopentadecanoyl-CoA in the cytosol. 12-methyl-tetra-decanoyl-ACP[acyl-carrier-protein] transferase (EC 2.3.1.180), encoded by OK7_RS20195.
- acyl carrier protein + isobutyryl-CoA(4-) <-> 2-methylpropionyl-ACP,isobutyryl-ACP + CoA in the cytosol. 2-methylpropionyl-CoA[acyl-carrier-protein] transferase (EC 2.3.1.180), encoded by OK7_RS20195.
- 14-methyl-pentadecanoyl-ACP + CoA <-> acyl carrier protein + fa6coa,Iso-C16:0 CoA Isohexadecanoyl-CoA in the cytosol. 14-methyl-pentadecanoyl-ACP[acyl-carrier-protein] transferase (EC 2.3.1.180), encoded by OK7_RS20195.
- 15-methyl-hexa-decanoyl-ACP + CoA <-> acyl carrier protein + fa11coa, Iso-C17:0 CoA Isoheptadecanoyl-CoA in the cytosol. 15-methyl-hexa-decanoyl-ACP[acyl-carrier-protein] transferase (EC 2.3.1.180), encoded by OK7_RS20195.
- 13-methyl-tetra-decanoyl-ACP + CoA <-> acyl carrier protein + fa3coa,Iso-C15:0 CoA Isopentadecanoyl-CoA in the cytosol. 13-methyl-tetra-decanoyl-ACP[acyl-carrier-protein] transferase (EC 2.3.1.180), encoded by OK7_RS20195.
- 12-methyl-tridecanoyl-ACP + CoA <-> acyl carrier protein + fa1coa,Iso-C14:0 CoA Isotetradecanoyl-CoA in the cytosol. 12-methyl-tridecanoyl-ACP[acyl-carrier-protein] transferase (EC 2.3.1.180), encoded by OK7_RS20195.
- acyl carrier protein + Isovaleryl-CoA <-> 3-methylbutanoyl-ACP,isovaleryl-ACP + CoA in the cytosol. 3-methylbutanoyl-CoA[acyl-carrier-protein] transferase (EC 2.3.1.180), encoded by OK7_RS20195.
- CoA + Palmitoyl-ACP (n-C16:0ACP) <-> acyl carrier protein + Palmitoyl-CoA (n-C16:0CoA) in the cytosol. hexadecanoyl-ACP[acyl-carrier-protein] transferase (EC 2.3.1.180), encoded by OK7_RS20195.
- CoA + Octadecanoyl-ACP (n-C18:0ACP) <-> acyl carrier protein + Stearoyl-CoA (n-C18:0CoA) in the cytosol. stearyl-ACP[acyl-carrier-protein] transferase (EC 2.3.1.180), encoded by OK7_RS20195.
- CoA + Myristoyl-ACP (n-C14:0ACP) <-> acyl carrier protein + Tetradecanoyl-CoA (n-C14:0CoA) in the cytosol. tetradecanoyl-ACP[acyl-carrier-protein] transferase (EC 2.3.1.180), encoded by OK7_RS20195.
- 1-tetradecanoyl-sn-glycerol 3-phosphate + Tetradecanoyl-CoA (n-C14:0CoA) -> CoA + 1,2-ditetradecanoyl-sn-glycerol 3-phosphate in the cytosol. myristoyl-1-acylglycerol-3-phosphate O-acyltransferase (EC 2.3.1.51), encoded by OK7_RS10360.
- CTP + H+ + 1,2-ditetradecanoyl-sn-glycerol 3-phosphate -> CDP-1,2-ditetradecanoylglycerol + Diphosphate in the cytosol. CDP-diacylglycerol synthetase (n-C14:0) (EC 2.7.7.41), encoded by OK7_RS16750.
- CDP-1,2-ditetradecanoylglycerol + Glycerol 3-phosphate -> CMP + H+ + Phosphatidylglycerophosphate (ditetradecanoyl, n-C14:0) in the cytosol. Phosphatidylglycerol synthase (n-C14:0) (EC 2.7.8.5), encoded by OK7_RS18995 or OK7_RS18350.
- 1-octadecanoyl-sn-glycerol 3-phosphate + Stearoyl-CoA (n-C18:0CoA) -> CoA + 1,2-dioctadecanoyl-sn-glycerol 3-phosphate in the cytosol. stearoyl-1-acylglycerol-3-phosphate O-acyltransferase (EC 2.3.1.51), encoded by OK7_RS10360.
- CTP + H+ + 1,2-dioctadecanoyl-sn-glycerol 3-phosphate -> CDP-1,2-dioctadecanoylglycerol + Diphosphate in the cytosol. CDP-diacylglycerol synthetase (n-C18:0) (EC 2.7.7.41), encoded by OK7_RS16750.
- CDP-1,2-dioctadecanoylglycerol + Glycerol 3-phosphate -> CMP + H+ + Phosphatidylglycerophosphate (dioctadecanoyl, n-C18:0) in the cytosol. Phosphatidylglycerol synthase (n-C18:0) (EC 2.7.8.5), encoded by OK7_RS18995 or OK7_RS18350.
- H2O + Phosphatidylglycerophosphate (dioctadecanoyl, n-C18:0) -> Phosphatidylglycerol (dioctadecanoyl, n-C18:0) + phosphate in the cytosol. phosphatidylglycerol phosphate phosphatase (n-C18:0) (EC 3.1.3.27), no gene assigned.
- 2 Phosphatidylglycerol (dioctadecanoyl, n-C18:0) <-> cardiolipin (tetraoctadecanoyl, n-C18:0) + Glycerol in the cytosol. stearoyl-cardiolipin synthase (EC 2.7.8.-), encoded by OK7_RS13500 or OK7_RS09720.
- 2 Phosphatidylglycerol (ditetradecanoyl, n-C14:0) <-> cardiolipin (tetratetradecanoyl, n-C14:0) + Glycerol in the cytosol. myristoyl-cardiolipin synthase (EC 2.7.8.-), encoded by OK7_RS13500 or OK7_RS09720.
- 2 Phosphatidylglycerol (dihexadecanoyl, n-C16:0) <-> cardiolipin (tetrahexadecanoyl, n-C16:0) + Glycerol in the cytosol. palmitoyl-cardiolipin synthase (EC 2.7.8.-), encoded by OK7_RS13500 or OK7_RS09720.
- 2 Phosphatidylglycerol (12-methyl-tetradecanoyl, anteiso-C15) <-> cardiolipin (12-methyl-tetradecanoyl, anteiso-C15) + Glycerol in the cytosol. anteisopentadecanoyl-cardiolipin synthase (EC 2.7.8.-), encoded by OK7_RS09720 or OK7_RS13500.
- 2 Phosphatidylglycerol (14-methyl-hexadecanoyl, anteiso-C17) <-> cardiolipin (14-methyl-hexadecanoyl, anteiso-C17) + Glycerol in the cytosol. anteisoheptadecanoyl-cardiolipin synthase (EC 2.7.8.-), encoded by OK7_RS09720 or OK7_RS13500.
- 2 Phosphatidylglycerol (12-methyltridecanoyl, iso-C14) <-> cardiolipin (12-methyl-tridecanoyl, iso-C14) + Glycerol in the cytosol. isotetradecanoyl-cardiolipin synthase (EC 2.7.8.-), encoded by OK7_RS09720 or OK7_RS13500.
- 2 Phosphatidylglycerol (13-methyltetradecanoyl, iso-C15) <-> cardiolipin (13-methyl-tetradecanoyl, iso-C15) + Glycerol in the cytosol. isopentadecanoyl-cardiolipin synthase (EC 2.7.8.-), encoded by OK7_RS09720 or OK7_RS13500.
- 2 Phosphatidylglycerol (14-methylpentadecanoyl, iso-C16) <-> cardiolipin (14-methyl-pentadecanoyl, iso-C16) + Glycerol in the cytosol. isohexadecanoyl-cardiolipin synthase (EC 2.7.8.-), encoded by OK7_RS13500 or OK7_RS09720.
- 2 Phosphatidylglycerol (15-methyl-hexadecanoyl, iso-C17) <-> cardiolipin (15-methyl-hexadecanoyl, iso-C17) + Glycerol in the cytosol. isoheptadecanoyl-cardiolipin synthase (EC 2.7.8.-), encoded by OK7_RS13500 or OK7_RS09720.
- Glycerol + NAD+ -> glycerone + H+ + NADH in the cytosol. Glycerol dehydrogenase (EC 1.1.1.6), encoded by OK7_RS07505 or OK7_RS20790.
- ATP + Glycerol -> ADP + Glycerol 3-phosphate + H+ in the cytosol. Glycerol Kinase (EC 2.7.1.30), encoded by OK7_RS19015.
- Dodecanoyl-ACP (n-C12:0ACP) + Glycerol 3-phosphate -> 1-acyl-sn-glycerol 3-phosphate(2-) + acyl carrier protein in the cytosol. glycerol-3-phosphate acyltransferase (C12:0) (EC 2.3.1.15), encoded by OK7_RS21695 and OK7_RS09325.
- 1-acyl-sn-glycerol 3-phosphate(2-) + Dodecanoyl-ACP (n-C12:0ACP) -> acyl carrier protein + 1,2-didodecanoyl-sn-glycerol 3-phosphate in the cytosol. 1-tetradecanoyl-sn-glycerol 3-phosphate O-acyltransferase (n-C12:0) (EC 2.3.1.51), encoded by OK7_RS10360.
- CTP + H+ + 1,2-didodecanoyl-sn-glycerol 3-phosphate -> CDP-1,2-didodecanoylglycerol + Diphosphate in the cytosol. CDP-diacylglycerol synthetase (n-C12:0) (EC 2.7.7.41), encoded by OK7_RS16750.
- CDP-1,2-didodecanoylglycerol + Glycerol 3-phosphate -> CMP + H+ + Phosphatidylglycerophosphate (didodecanoyl, n-C12:0) in the cytosol. Phosphatidylglycerol synthase (n-C12:0) (EC 2.7.8.5), encoded by OK7_RS18350 or OK7_RS18995.
- Glycerol 3-phosphate + Myristoyl-ACP (n-C14:0ACP) -> 1-tetradecanoyl-sn-glycerol 3-phosphate + acyl carrier protein in the cytosol. glycerol-3-phosphate acyltransferase (C14:0) (EC 2.3.1.15), encoded by OK7_RS09325 and OK7_RS21695.
- 1-tetradecanoyl-sn-glycerol 3-phosphate + Myristoyl-ACP (n-C14:0ACP) -> acyl carrier protein + 1,2-ditetradecanoyl-sn-glycerol 3-phosphate in the cytosol. 1-tetradecanoyl-sn-glycerol 3-phosphate O-acyltransferase (n-C14:0) (EC 2.3.1.51), encoded by OK7_RS10360.
- Glycerol 3-phosphate + cis-tetradec-7-enoyl-[acyl-carrier protein] (n-C14:1) -> 1-tetradec-7-enoyl-sn-glycerol 3-phosphate + acyl carrier protein in the cytosol. glycerol-3-phosphate acyltransferase (C14:1) (EC 2.3.1.15), encoded by OK7_RS09325 and OK7_RS21695.
- 1-tetradec-7-enoyl-sn-glycerol 3-phosphate + cis-tetradec-7-enoyl-[acyl-carrier protein] (n-C14:1) -> acyl carrier protein + 1,2-ditetradec-7-enoyl-sn-glycerol 3-phosphate in the cytosol. 1-tetradec-7-enoyl-sn-glycerol 3-phosphate O-acyltransferase (n-C14:1) (EC 2.3.1.51), encoded by OK7_RS10360.
- CTP + H+ + 1,2-ditetradec-7-enoyl-sn-glycerol 3-phosphate -> CDP-1,2-ditetradec-7-enoylglycerol + Diphosphate in the cytosol. CDP-diacylglycerol synthetase (n-C14:1) (EC 2.7.7.41), encoded by OK7_RS16750.
- CDP-1,2-ditetradec-7-enoylglycerol + Glycerol 3-phosphate -> CMP + H+ + Phosphatidylglycerophosphate (ditetradec-7-enoyl, n-C14:1) in the cytosol. Phosphatidylglycerol synthase (n-C14:1) (EC 2.7.8.5), encoded by OK7_RS18995 or OK7_RS18350.
- Glycerol 3-phosphate + Palmitoyl-ACP (n-C16:0ACP) -> 1-hexadecanoyl-sn-glycerol 3-phosphate + acyl carrier protein in the cytosol. glycerol-3-phosphate acyltransferase (C16:0) (EC 2.3.1.15), encoded by OK7_RS21695 and OK7_RS09325.
- 1-hexadecanoyl-sn-glycerol 3-phosphate + Palmitoyl-CoA (n-C16:0CoA) -> CoA + 1,2-dihexadecanoyl-sn-glycerol 3-phosphate in the cytosol. palmitoyl-1-acylglycerol-3-phosphate O-acyltransferase (EC 2.3.1.51), encoded by OK7_RS10360.
- CTP + H+ + 1,2-dihexadecanoyl-sn-glycerol 3-phosphate -> CDP-1,2-dihexadecanoylglycerol + Diphosphate in the cytosol. CDP-diacylglycerol synthetase (n-C16:0) (EC 2.7.7.41), encoded by OK7_RS16750.
- CDP-1,2-dihexadecanoylglycerol + Glycerol 3-phosphate -> CMP + H+ + Phosphatidylglycerophosphate (dihexadecanoyl, n-C16:0) in the cytosol. Phosphatidylglycerol synthase (n-C16:0) (EC 2.7.8.5), encoded by OK7_RS18350 or OK7_RS18995.
- 1-hexadecanoyl-sn-glycerol 3-phosphate + Palmitoyl-ACP (n-C16:0ACP) -> acyl carrier protein + 1,2-dihexadecanoyl-sn-glycerol 3-phosphate in the cytosol. 1-hexadecanoyl-sn-glycerol 3-phosphate O-acyltransferase (n-C16:0) (EC 2.3.1.51), encoded by OK7_RS10360.
- Glycerol 3-phosphate + cis-hexadec-9-enoyl-[acyl-carrier protein] (n-C16:1) -> 1-hexadec-9-enoyl-sn-glycerol 3-phosphate + acyl carrier protein in the cytosol. glycerol-3-phosphate acyltransferase (C16:1) (EC 2.3.1.15), encoded by OK7_RS09325 and OK7_RS21695.
- 1-hexadec-9-enoyl-sn-glycerol 3-phosphate + cis-hexadec-9-enoyl-[acyl-carrier protein] (n-C16:1) -> acyl carrier protein + 1,2-dihexadec-9-enoyl-sn-glycerol 3-phosphate in the cytosol. 1-hexadec-7-enoyl-sn-glycerol 3-phosphate O-acyltransferase (n-C16:1) (EC 2.3.1.51), encoded by OK7_RS10360.
- CTP + H+ + 1,2-dihexadec-9-enoyl-sn-glycerol 3-phosphate -> CDP-1,2-dihexadec-9-enoylglycerol + Diphosphate in the cytosol. CDP-diacylglycerol synthetase (n-C16:1) (EC 2.7.7.41), encoded by OK7_RS16750.
- CDP-1,2-dihexadec-9-enoylglycerol + Glycerol 3-phosphate -> CMP + H+ + Phosphatidylglycerophosphate (dihexadec-9-enoyl, n-C16:1) in the cytosol. Phosphatidylglycerol synthase (n-C16:1) (EC 2.7.8.5), encoded by OK7_RS18995 or OK7_RS18350.
- Glycerol 3-phosphate + Octadecanoyl-ACP (n-C18:0ACP) -> 1-octadecanoyl-sn-glycerol 3-phosphate + acyl carrier protein in the cytosol. glycerol-3-phosphate acyltransferase (C18:0) (EC 2.3.1.15), encoded by OK7_RS09325 and OK7_RS21695.
- 1-octadecanoyl-sn-glycerol 3-phosphate + Octadecanoyl-ACP (n-C18:0ACP) -> acyl carrier protein + 1,2-dioctadecanoyl-sn-glycerol 3-phosphate in the cytosol. 1-octadecanoyl-sn-glycerol 3-phosphate O-acyltransferase (n-C18:0) (EC 2.3.1.51), encoded by OK7_RS10360.
- Glycerol 3-phosphate + cis-octadec-11-enoyl-[acyl-carrier protein] (n-C18:1) -> 1-octadec-11-enoyl-sn-glycerol 3-phosphate + acyl carrier protein in the cytosol. glycerol-3-phosphate acyltransferase (C18:1) (EC 2.3.1.15), encoded by OK7_RS21695 and OK7_RS09325.
- 1-octadec-11-enoyl-sn-glycerol 3-phosphate + cis-octadec-11-enoyl-[acyl-carrier protein] (n-C18:1) -> acyl carrier protein + 1,2-dioctadec-11-enoyl-sn-glycerol 3-phosphate in the cytosol. 1-octadec-7-enoyl-sn-glycerol 3-phosphate O-acyltransferase (n-C18:1) (EC 2.3.1.51), encoded by OK7_RS10360.
- CTP + H+ + 1,2-dioctadec-11-enoyl-sn-glycerol 3-phosphate -> CDP-1,2-dioctadec-11-enoylglycerol + Diphosphate in the cytosol. CDP-diacylglycerol synthetase (n-C18:1) (EC 2.7.7.41), encoded by OK7_RS16750.
- CDP-1,2-dioctadec-11-enoylglycerol + Glycerol 3-phosphate -> CMP + H+ + Phosphatidylglycerophosphate (dioctadec-11-enoyl, n-C18:1) in the cytosol. Phosphatidylglycerol synthase (n-C18:1) (EC 2.7.8.5), encoded by OK7_RS18995 or OK7_RS18350.
- fa4coa,Anteiso-C15:0 CoA Anteisopentadecanoyl-CoA + Glycerol 3-phosphate + H+ -> 1-anteisopentadecanoyl-sn-glycerol 3-phosphate (12-methyl-tetradecanoyl, anteiso-C15) + CoA in the cytosol. anteisopentadecanoyl-glycerol-3-phosphate O-acyltransferase (EC 2.3.1.15), encoded by OK7_RS21695 and OK7_RS09325.
- 1-anteisopentadecanoyl-sn-glycerol 3-phosphate (12-methyl-tetradecanoyl, anteiso-C15) + fa4coa,Anteiso-C15:0 CoA Anteisopentadecanoyl-CoA -> CoA + H+ + 1,2-dianteisopentadecanoyl-sn-glycerol 3-phosphate (12-methyl-tetradecanoyl, anteiso-C15) in the cytosol. anteisopentadecanoyl-1-acylglycerol-3-phosphate O-acyltransferase (EC 2.3.1.51), encoded by OK7_RS10360.
- CTP + H+ + 1,2-dianteisopentadecanoyl-sn-glycerol 3-phosphate (12-methyl-tetradecanoyl, anteiso-C15) -> CDP-1,2-dianteisopentadecanoylglycerol (12-methyl-tetradecanoyl, anteiso-C15) + Diphosphate in the cytosol. anteisopentadecanoyl-phosphatidate cytidylyltransferase (EC 2.7.7.41), encoded by OK7_RS16750.
- CDP-1,2-dianteisopentadecanoylglycerol (12-methyl-tetradecanoyl, anteiso-C15) + Glycerol 3-phosphate -> CMP + H+ + Phosphatidylglycerophosphate (12-methyl-tetradecanoyl, anteiso-C15) in the cytosol. anteisopentadecanoyl-CDPdiacylglycerolsn-glycerol-3-phosphate 3-phosphatidyltransferase (EC 2.7.8.5), encoded by OK7_RS18995 or OK7_RS18350.
- fa12coa,Anteiso-C17:0 CoA Anteisoheptadecanoyl-CoA + Glycerol 3-phosphate -> 1-anteisoheptadecanoyl-sn-glycerol 3-phosphate (14-methyl-hexadecanoyl, anteiso-C17) + CoA in the cytosol. anteisoheptadecanoyl-glycerol-3-phosphate O-acyltransferase (EC 2.3.1.15), encoded by OK7_RS21695 and OK7_RS09325.
- 1-anteisoheptadecanoyl-sn-glycerol 3-phosphate (14-methyl-hexadecanoyl, anteiso-C17) + fa12coa,Anteiso-C17:0 CoA Anteisoheptadecanoyl-CoA -> CoA + 1,2-dianteisoheptadecanoyl-sn-glycerol 3-phosphate (14-methyl-hexadecanoyl, anteiso-C17) in the cytosol. anteisoheptadecanoyl-1-acylglycerol-3-phosphate O-acyltransferase (EC 2.3.1.51), encoded by OK7_RS10360.
- CTP + H+ + 1,2-dianteisoheptadecanoyl-sn-glycerol 3-phosphate (14-methyl-hexadecanoyl, anteiso-C17) -> CDP-1,2-dianteisoheptadecanoylglycerol (14-methyl-hexadecanoyl, anteiso-C17) + Diphosphate in the cytosol. anteisoheptadecanoyl-phosphatidate cytidylyltransferase (EC 2.7.7.41), encoded by OK7_RS16750.
- CDP-1,2-dianteisoheptadecanoylglycerol (14-methyl-hexadecanoyl, anteiso-C17) + Glycerol 3-phosphate -> CMP + H+ + Phosphatidylglycerophosphate (14-methyl-hexadecanoyl, anteiso-C17) in the cytosol. anteisoheptadecanoyl-CDPdiacylglycerolsn-glycerol-3-phosphate 3-phosphatidyltransferase (EC 2.7.8.5), encoded by OK7_RS18350 or OK7_RS18995.
- H2O + Phosphatidylglycerophosphate (14-methyl-hexadecanoyl, anteiso-C17) -> Phosphatidylglycerol (14-methyl-hexadecanoyl, anteiso-C17) + phosphate in the cytosol. anteisoheptadecanoyl-Phosphatidylglycerophosphate phosphohydrolase (EC 3.1.3.27), no gene assigned.
- CDP-1,2-dianteisoheptadecanoylglycerol (14-methyl-hexadecanoyl, anteiso-C17) + L-serine -> CMP + H+ + Phosphatidylserine (14-methyl-hexadecanoyl, anteiso-C17) in the cytosol. anteisoheptadecanoyl-CDPdiacylglycerol-serine O-phosphatidyltransferase (EC 2.7.8.8), no gene assigned.
- H+ + Phosphatidylserine (14-methyl-hexadecanoyl, anteiso-C17) -> CO2 + Phosphatidylethanolamine (14-methyl-hexadecanoyl, anteiso-C17) in the cytosol. anteisoheptadecanoyl-phosphatidylserine decarboxylase (EC 4.1.1.65), no gene assigned.
- H2O + 1,2-dianteisoheptadecanoyl-sn-glycerol 3-phosphate (14-methyl-hexadecanoyl, anteiso-C17) -> 1,2-Dianteisoheptadecanoyl-sn-glycerol + phosphate in the cytosol. anteisoheptadecanoyl-phosphatidic acid phosphatase (EC 3.1.3.4), no gene assigned.
- 1,2-Dianteisoheptadecanoyl-sn-glycerol + UDPglucose <-> H+ + Monoglucosyl-1,2 dianteisoheptadecanoylglycerol + UDP in the cytosol. anteisoheptadecanoyl-UDP-glucosyltransferase (monoglucosyl), no gene assigned.
- Monoglucosyl-1,2 dianteisoheptadecanoylglycerol + UDPglucose <-> Diglucosyl-1,2 dianteisoheptadecanoylglycerol + H+ + UDP in the cytosol. anteisoheptadecanoyl-UDP-glucosyltransferase (diglucosyl), no gene assigned.
- 1,2-Dianteisoheptadecanoyl-sn-glycerol + ATP -> ADP + H+ + 1,2-dianteisoheptadecanoyl-sn-glycerol 3-phosphate (14-methyl-hexadecanoyl, anteiso-C17) in the cytosol. anteisoheptadecanoyl-Diacylglycerol kinase (EC 2.7.1.107), encoded by OK7_RS13260.
- Glycerol 3-phosphate + H+ + fa1coa,Iso-C14:0 CoA Isotetradecanoyl-CoA -> 1-isotetradecanoyl-sn-glycerol 3-phosphate (12-methyl-tridecanoyl, iso-C14) + CoA in the cytosol. isotetradecanoyl-glycerol-3-phosphate O-acyltransferase (EC 2.3.1.15), encoded by OK7_RS09325 and OK7_RS21695.
- 1-isotetradecanoyl-sn-glycerol 3-phosphate (12-methyl-tridecanoyl, iso-C14) + fa1coa,Iso-C14:0 CoA Isotetradecanoyl-CoA -> CoA + H+ + 1,2-diisotetradecanoyl-sn-glycerol 3-phosphate (12-methyl-tridecanoyl, iso-C14) in the cytosol. isotetradecanoyl-1-acylglycerol-3-phosphate O-acyltransferase (EC 2.3.1.51), encoded by OK7_RS10360.
- CTP + H+ + 1,2-diisotetradecanoyl-sn-glycerol 3-phosphate (12-methyl-tridecanoyl, iso-C14) -> CDP-1,2-diisotetradecanoylglycerol (12-methyl-tridecanoyl, iso-C14) + Diphosphate in the cytosol. isotetradecanoyl-phosphatidate cytidylyltransferase (EC 2.7.7.41), encoded by OK7_RS16750.
- CDP-1,2-diisotetradecanoylglycerol (12-methyl-tridecanoyl, iso-C14) + Glycerol 3-phosphate -> CMP + H+ + Phosphatidylglycerophosphate (12-methyltridecanoyl, iso-C14) in the cytosol. isotetradecanoyl-CDPdiacylglycerolsn-glycerol-3-phosphate 3-phosphatidyltransferase (EC 2.7.8.5), encoded by OK7_RS18995 or OK7_RS18350.
- Glycerol 3-phosphate + H+ + fa3coa,Iso-C15:0 CoA Isopentadecanoyl-CoA -> 1-isopentadecanoyl-sn-glycerol 3-phosphate (13-methyl-tetradecanoyl, iso-C15) + CoA in the cytosol. isopentadecanoyl-glycerol-3-phosphate O-acyltransferase (EC 2.3.1.15), encoded by OK7_RS21695 and OK7_RS09325.
- 1-isopentadecanoyl-sn-glycerol 3-phosphate (13-methyl-tetradecanoyl, iso-C15) + fa3coa,Iso-C15:0 CoA Isopentadecanoyl-CoA -> CoA + H+ + 1,2-diisopentadecanoyl-sn-glycerol 3-phosphate (13-methyl-tetradecanoyl, iso-C15) in the cytosol. isopentadecanoyl-1-acylglycerol-3-phosphate O-acyltransferase (EC 2.3.1.51), encoded by OK7_RS10360.
- CTP + H+ + 1,2-diisopentadecanoyl-sn-glycerol 3-phosphate (13-methyl-tetradecanoyl, iso-C15) -> CDP-1,2-diisopentadecanoylglycerol (13-methyl-tetradecanoyl, iso-C15) + Diphosphate in the cytosol. isopentadecanoyl-phosphatidate cytidylyltransferase (EC 2.7.7.41), encoded by OK7_RS16750.
- CDP-1,2-diisopentadecanoylglycerol (13-methyl-tetradecanoyl, iso-C15) + Glycerol 3-phosphate -> CMP + H+ + Phosphatidylglycerophosphate (13-methyltetradecanoyl, iso-C15) in the cytosol. isopentadecanoyl-CDPdiacylglycerolsn-glycerol-3-phosphate 3-phosphatidyltransferase (EC 2.7.8.5), encoded by OK7_RS18995 or OK7_RS18350.
- Glycerol 3-phosphate + H+ + fa6coa,Iso-C16:0 CoA Isohexadecanoyl-CoA -> 1-isohexadecanoyl-sn-glycerol 3-phosphate (14-methyl-pentadecanoyl, iso-C16) + CoA in the cytosol. isohexadecanoyl-glycerol-3-phosphate O-acyltransferase (EC 2.3.1.15), encoded by OK7_RS09325 and OK7_RS21695.
- 1-isohexadecanoyl-sn-glycerol 3-phosphate (14-methyl-pentadecanoyl, iso-C16) + fa6coa,Iso-C16:0 CoA Isohexadecanoyl-CoA -> CoA + H+ + 1,2-diisohexadecanoyl-sn-glycerol 3-phosphate (14-methyl-pentadecanoyl, iso-C16) in the cytosol. isohexadecanoyl-1-acylglycerol-3-phosphate O-acyltransferase (EC 2.3.1.51), encoded by OK7_RS10360.
- CTP + H+ + 1,2-diisohexadecanoyl-sn-glycerol 3-phosphate (14-methyl-pentadecanoyl, iso-C16) -> CDP-1,2-diisohexadecanoylglycerol (14-methyl-pentadecanoyl, iso-C16) + Diphosphate in the cytosol. isohexadecanoyl-phosphatidate cytidylyltransferase (EC 2.7.7.41), encoded by OK7_RS16750.
- CDP-1,2-diisohexadecanoylglycerol (14-methyl-pentadecanoyl, iso-C16) + Glycerol 3-phosphate -> CMP + H+ + Phosphatidylglycerophosphate (14-methylpentadecanoyl, iso-C16) in the cytosol. isohexadecanoyl-CDPdiacylglycerolsn-glycerol-3-phosphate 3-phosphatidyltransferase (EC 2.7.8.5), encoded by OK7_RS18995 or OK7_RS18350.
- Glycerol 3-phosphate + fa11coa, Iso-C17:0 CoA Isoheptadecanoyl-CoA -> 1-isoheptadecanoyl-sn-glycerol 3-phosphate (15-methyl-hexadecanoyl, iso-C17) + CoA in the cytosol. isoheptadecanoyl-glycerol-3-phosphate O-acyltransferase (EC 2.3.1.15), encoded by OK7_RS21695 and OK7_RS09325.
- 1-isoheptadecanoyl-sn-glycerol 3-phosphate (15-methyl-hexadecanoyl, iso-C17) + fa11coa, Iso-C17:0 CoA Isoheptadecanoyl-CoA -> CoA + 1,2-diisoheptadecanoyl-sn-glycerol 3-phosphate (15-methyl-hexadecanoyl, iso-C17) in the cytosol. isoheptadecanoyl-1-acylglycerol-3-phosphate O-acyltransferase (EC 2.3.1.51), encoded by OK7_RS10360.
- CTP + H+ + 1,2-diisoheptadecanoyl-sn-glycerol 3-phosphate (15-methyl-hexadecanoyl, iso-C17) -> CDP-1,2-diisoheptadecanoylglycerol (15-methyl-hexadecanoyl, iso-C17) + Diphosphate in the cytosol. isoheptadecanoyl-phosphatidate cytidylyltransferase (EC 2.7.7.41), encoded by OK7_RS16750.
- CDP-1,2-diisoheptadecanoylglycerol (15-methyl-hexadecanoyl, iso-C17) + Glycerol 3-phosphate -> CMP + H+ + Phosphatidylglycerophosphate (15-methyl-hexadecanoyl, iso-C17) in the cytosol. isoheptadecanoyl-CDPdiacylglycerolsn-glycerol-3-phosphate 3-phosphatidyltransferase (EC 2.7.8.5), encoded by OK7_RS18995 or OK7_RS18350.
- H2O + Phosphatidylglycerophosphate (15-methyl-hexadecanoyl, iso-C17) -> Phosphatidylglycerol (15-methyl-hexadecanoyl, iso-C17) + phosphate in the cytosol. isoheptadecanoyl-Phosphatidylglycerophosphate phosphohydrolase (EC 3.1.3.27), no gene assigned.
- CDP-1,2-diisoheptadecanoylglycerol (15-methyl-hexadecanoyl, iso-C17) + L-serine -> CMP + H+ + Phosphatidylserine (15-methyl-hexadecanoyl, iso-C17) in the cytosol. isoheptadecanoyl-CDPdiacylglycerol-serine O-phosphatidyltransferase (EC 2.7.8.8), no gene assigned.
- H+ + Phosphatidylserine (15-methyl-hexadecanoyl, iso-C17) -> CO2 + Phosphatidylethanolamine (15-methyl-hexadecanoyl, iso-C17) in the cytosol. isoheptadecanoyl-phosphatidylserine decarboxylase (EC 4.1.1.65), no gene assigned.
- H2O + 1,2-diisoheptadecanoyl-sn-glycerol 3-phosphate (15-methyl-hexadecanoyl, iso-C17) -> 1,2-Diisoheptadecanoyl-sn-glycerol + phosphate in the cytosol. isoheptadecanoyl-phosphatidic acid phosphatase (EC 3.1.3.4), no gene assigned.
- 1,2-Diisoheptadecanoyl-sn-glycerol + ATP -> ADP + H+ + 1,2-diisoheptadecanoyl-sn-glycerol 3-phosphate (15-methyl-hexadecanoyl, iso-C17) in the cytosol. isoheptadecanoyl-Diacylglycerol kinase (EC 2.7.1.107), encoded by OK7_RS13260.
- CTP + Glycerol 3-phosphate + H+ -> CDPglycerol + Diphosphate in the cytosol. glycerol-3-phosphate cytidylyltransferase (EC 2.7.7.39), encoded by OK7_RS19970.
- Glycerol 3-phosphate + NAD+ <-> Dihydroxyacetone phosphate + H+ + NADH in the cytosol. Glycerol-3-Phosphate Dehydrogenase (NAD) (EC 1.1.1.94), encoded by OK7_RS13430 or OK7_RS20950.
- Glycerol 3-phosphate + NADP+ -> Dihydroxyacetone phosphate + H+ + NADPH in the cytosol. glycerol-3-phosphate dehydrogenase (NADP) (EC 1.1.1.94), encoded by OK7_RS20950 or OK7_RS13430.
- Glycerol 3-phosphate + O2 -> Dihydroxyacetone phosphate + Hydrogen peroxide in the cytosol. glycerol 3 phosphate oxidase (EC 1.1.3.21), encoded by OK7_RS19010.
- CDP-1,2-dioctadecanoylglycerol + L-serine -> CMP + H+ + phosphatidylserine (dioctadecanoyl, n-C18:0) in the cytosol. Phosphatidylserine syntase (n-C18:0) (EC 2.7.8.8), no gene assigned.
- H+ + phosphatidylserine (dioctadecanoyl, n-C18:0) -> CO2 + phosphatidylethanolamine (dioctadecanoyl, n-C18:0) in the cytosol. Phosphatidylserine decarboxylase (n-C18:0) (EC 4.1.1.65), no gene assigned.
- Acetyl-CoA + H2O + 2,3,4,5-Tetrahydrodipicolinate <-> N Acetyl L 2 amino 6 oxopimelate + CoA in the cytosol. apolipoprotein N acyl transferase (EC 2.3.1.-), encoded by 1138915.3.995.peg.
- 1,2-Diacyl-sn-glycerol (didodecanoyl, n-C12:0) + ATP -> ADP + H+ + 1,2-didodecanoyl-sn-glycerol 3-phosphate in the cytosol. diacylglycerol kinase (n-C12:0) (EC 2.7.1.107), encoded by OK7_RS13260.
- 1,2-Diacyl-sn-glycerol (ditetradecanoyl, n-C14:0) + ATP -> ADP + H+ + 1,2-ditetradecanoyl-sn-glycerol 3-phosphate in the cytosol. diacylglycerol kinase (n-C14:0) (EC 2.7.1.107), encoded by OK7_RS13260.
- 1,2-Diacyl-sn-glycerol (ditetradec-7-enoyl, n-C14:1) + ATP -> ADP + H+ + 1,2-ditetradec-7-enoyl-sn-glycerol 3-phosphate in the cytosol. diacylglycerol kinase (n-C14:1) (EC 2.7.1.107), encoded by OK7_RS13260.
- 1,2-Diacyl-sn-glycerol (dihexadecanoyl, n-C16:0) + ATP -> ADP + H+ + 1,2-dihexadecanoyl-sn-glycerol 3-phosphate in the cytosol. diacylglycerol kinase (n-C16:0) (EC 2.7.1.107), encoded by OK7_RS13260.
- 1,2-Diacyl-sn-glycerol (dihexadec-9-enoyl, n-C16:1) + ATP -> ADP + H+ + 1,2-dihexadec-9-enoyl-sn-glycerol 3-phosphate in the cytosol. diacylglycerol kinase (n-C16:1) (EC 2.7.1.107), encoded by OK7_RS13260.
- 1,2-Diacyl-sn-glycerol (dioctadecanoyl, n-C18:0) + ATP -> ADP + H+ + 1,2-dioctadecanoyl-sn-glycerol 3-phosphate in the cytosol. diacylglycerol kinase (n-C18:0) (EC 2.7.1.107), encoded by OK7_RS13260.
- 1,2-Diacyl-sn-glycerol (dioctadec-11-enoyl, n-C18:1) + ATP -> ADP + H+ + 1,2-dioctadec-11-enoyl-sn-glycerol 3-phosphate in the cytosol. diacylglycerol kinase (n-C18:1) (EC 2.7.1.107), encoded by OK7_RS13260.
- sn-Glycero-3-phosphocholine + H2O -> Choline + Glycerol 3-phosphate + H+ in the cytosol. Glycerophosphodiester Phosphodiesterase (Glycerophosphocholine) (EC 3.1.4.2, 3.1.4.46), encoded by OK7_RS22155 or OK7_RS16270.
- sn-Glycero-3-phosphoethanolamine + H2O -> Ethanolamine + Glycerol 3-phosphate + H+ in the cytosol. Glycerophosphodiester phosphodiesterase (Glycerophosphoethanolamine) (EC 3.1.4.46), encoded by OK7_RS22155 or OK7_RS16270.
- Glycerophosphoglycerol + H2O -> Glycerol 3-phosphate + Glycerol + H+ in the cytosol. Glycerophosphodiester phosphodiesterase (Glycerophosphoglycerol) (EC 3.1.4.46), encoded by OK7_RS16270 or OK7_RS22155.
- 1,2-Dianteisopentadecanoyl-sn-glycerol + ATP -> ADP + H+ + 1,2-dianteisopentadecanoyl-sn-glycerol 3-phosphate (12-methyl-tetradecanoyl, anteiso-C15) in the cytosol. anteisopentadecanoyl-Diacylglycerol kinase (EC 2.7.1.107), encoded by OK7_RS13260.
- 1,2-Diisohexadecanoyl-sn-glycerol + ATP -> ADP + H+ + 1,2-diisohexadecanoyl-sn-glycerol 3-phosphate (14-methyl-pentadecanoyl, iso-C16) in the cytosol. isohexadecanoyl-Diacylglycerol kinase (EC 2.7.1.107), encoded by OK7_RS13260.
- 1,2-Diisopentadecanoyl-sn-glycerol + ATP -> ADP + H+ + 1,2-diisopentadecanoyl-sn-glycerol 3-phosphate (13-methyl-tetradecanoyl, iso-C15) in the cytosol. isopentadecanoyl-Diacylglycerol kinase (EC 2.7.1.107), encoded by OK7_RS13260.
- 1,2-Diisotetradecanoyl-sn-glycerol + ATP -> ADP + H+ + 1,2-diisotetradecanoyl-sn-glycerol 3-phosphate (12-methyl-tridecanoyl, iso-C14) in the cytosol. isotetradecanoyl-Diacylglycerol kinase (EC 2.7.1.107), encoded by OK7_RS13260.

Genes: OK7_RS20195, OK7_RS10360, 1138915.3.995.peg, OK7_RS13500, OK7_RS09720, OK7_RS13260, OK7_RS16750, OK7_RS21695, OK7_RS09325, OK7_RS19970, OK7_RS13430, OK7_RS20950, OK7_RS19010, OK7_RS07505, OK7_RS20790, OK7_RS19015, OK7_RS22155, OK7_RS16270, OK7_RS18350, OK7_RS18995